One subsystem of SRR9221997.asm1 (Gibbons-Lab/2021_microbiome_course_data), a genome-scale metabolic model of an organism or community that the file does not name: 12 reactions and 12 genes.
The model file names no subsystems; reactions are grouped by the subsystem or pathway that their identifiers have in BiGG, VMH, KEGG or MetaCyc, so a group may be only a fragment of its pathway.

reaction | equation | compartment | EC | gene rule | PMID
Glucose 6-phosphate dehydrogenase | D-Glucose 6-phosphate + Nicotinamide adenine dinucleotide phosphate <-> 6-phospho-D-glucono-1,5-lactone + H+ + Nicotinamide adenine dinucleotide phosphate - reduced | cytosol | 1.1.1.363, 1.1.1.49 | k141_139_17 | -
6-phosphogluconolactonase | 6-phospho-D-glucono-1,5-lactone + H2O -> 6-Phospho-D-gluconate + H+ | cytosol | 3.1.1.31 | k141_139_17 or k141_42_63 or k141_81_16 | -
Phosphogluconate dehydrogenase | 6-Phospho-D-gluconate + Nicotinamide adenine dinucleotide phosphate -> CO2 + Nicotinamide adenine dinucleotide phosphate - reduced + D-Ribulose 5-phosphate | cytosol | 1.1.1.351, 1.1.1.44 | k141_46_52 | -
Ribulose 5-phosphate 3-epimerase | D-Ribulose 5-phosphate <-> D-Xylulose 5-phosphate | cytosol | 5.1.3.1 | k141_46_25 | -
Phosphoketolase (xylulose-5-phosphate utilizing) | Phosphate + D-Xylulose 5-phosphate -> Acetyl phosphate + Glyceraldehyde 3-phosphate + H2O | cytosol | - | k141_100_14 | -
Transketolase | Alpha-D-Ribose 5-phosphate + D-Xylulose 5-phosphate <-> Glyceraldehyde 3-phosphate + Sedoheptulose 7-phosphate | cytosol | 2.2.1.1 | k141_161_35 | -
Transketolase | D-Erythrose 4-phosphate + D-Xylulose 5-phosphate <-> D-Fructose 6-phosphate + Glyceraldehyde 3-phosphate | cytosol | 2.2.1.1 | k141_161_35 | -
Phosphofructokinase (s7p) | ATP + Sedoheptulose 7-phosphate -> ADP + H+ + Sedoheptulose 1,7-bisphosphate | cytosol | 2.7.1.11 | k141_116_64 | -
Sedoheptulose 1,7-bisphosphate D-glyceraldehyde-3-phosphate-lyase | Sedoheptulose 1,7-bisphosphate <-> Dihydroxyacetone phosphate + D-Erythrose 4-phosphate | cytosol | 4.1.2.13 | k141_56_25 | -
Ribose-5-phosphate isomerase | Alpha-D-Ribose 5-phosphate <-> D-Ribulose 5-phosphate | cytosol | 5.3.1.6 | k141_182_7 or k141_67_16 | -
Glucose 6 phosphate isomerase | D-Glucose 6-phosphate <-> Beta D glucose 6 phosphate | cytosol | 5.1.3.15, 5.3.1.9 | k141_23_14 | -
Beta-D-Glucose-6-phosphate NADP+ 1-oxoreductase | Beta D glucose 6 phosphate + Nicotinamide adenine dinucleotide phosphate -> 6-phospho-D-glucono-1,5-lactone + H+ + Nicotinamide adenine dinucleotide phosphate - reduced | cytosol | 1.1.1.363, 1.1.1.49 | k141_139_17 | -

Subsystem: Pentose phosphate pathway